1034347.3 (emmamglass/ProbioticsAndWomensHealth): Valine, leucine and isoleucine degradation
Organism: Robertmurraya massiliosenegalensis JC6
23 reactions and 33 genes.
The model file names no subsystems; reactions are grouped by the subsystem or pathway that their identifiers have in BiGG, VMH, KEGG or MetaCyc, so a group may be only a fragment of its pathway.
Identifiers like ptb:DER53_16255 are KEGG genes, often of other species, which seem to stand in for this genome's matching genes.

1. Methylmalonyl-Coa Epimerase, EC 5.1.99.1
   L-methylmalonyl-CoA ⇌ D-methylmalonyl-CoA  (cytosol)
   Genes: ptb:DER53_16255

2. L-Valine:NAD+ oxidoreductase(deaminating), EC 1.4.1.-, 1.4.1.23, 1.4.1.9
   L-Valine + H2O + NAD ⇌ 3-Methyl-2-oxobutanoate + NADH + NH3 + H+  (cytosol)
   Genes: bon:A361_20120

3. Valine Transaminase, EC 2.6.1.42, 2.6.1.6
   2-Oxoglutarate + L-Valine ⇌ L-Glutamate + 3-Methyl-2-oxobutanoate  (cytosol)
   Genes: bacq:DOE78_18135

4. Isoleucine Transaminase, EC 2.6.1.42
   2-Oxoglutarate + L-Isoleucine ⇌ L-Glutamate + 3MOP  (cytosol)
   Genes: bacq:DOE78_18135

5. BRANCHED-CHAINAMINOTRANSFERLEU-RXN, EC 2.6.1.42, 2.6.1.6, 2.6.1.67
   2-Oxoglutarate + L-Leucine ⇌ L-Glutamate + 4MOP  (cytosol)
   Genes: bacq:DOE78_18135

6. L-3-Amino-isobutanoate:2-oxoglutarate aminotransferase, EC 2.6.1.22
   2-Oxoglutarate + L-3-Amino-isobutyrate ⇌ L-Glutamate + 3-Oxo-2-methylpropanoate  (cytosol)
   Genes: pmar:B0X71_04030

7. (S)-Methylmalonate semialdehyde:NAD+ oxidoreductase, EC 1.2.1.3
   3-Oxo-2-methylpropanoate + H2O + NAD ⇌ Methylmalonate + NADH + 2 H+  (cytosol)
   Genes: bacq:DOE78_08980 or bon:A361_12885 or bcoh:BC6307_14935

8. L-leucine:NAD+ oxidoreductase(deaminating), EC 1.4.1.9
   L-Leucine + H2O + NAD ⇌ 4MOP + NADH + NH3 + H+  (cytosol)
   Genes: bon:A361_20120

9. 3-methyl-2-oxobutanoate dehydrogenase, 4-Methyl-2-oxopentanoate transforming, EC 1.2.4.4
   TPP + H+ + 4MOP ⇌ 3-Methyl-1-hydroxybutyl-TPP + CO2  (cytosol)
   Genes: bmet:BMMGA3_11320 or sta:STHERM_c19760 or vbs:EGM51_15505 or bon:A361_20105

10. 3-methyl-2-oxobutanoate dehydrogenase, 3-Methyl-2-oxopentanoate transforming, EC 1.2.4.4
   TPP + H+ + 3MOP ⇌ 2-Methyl-1-hydroxybutyl-TPP + CO2  (cytosol)
   Genes: bmet:BMMGA3_11320 or sta:STHERM_c19760 or vbs:EGM51_15505 or bon:A361_20105

11. 3-methyl-2-oxobutanoate dehydrogenase, EC 1.2.4.4
   TPP + H+ + 3-Methyl-2-oxobutanoate ⇌ CO2 + 2-Methyl-1-hydroxypropyl-TPP  (cytosol)
   Genes: bmet:BMMGA3_11320 or sta:STHERM_c19760 or vbs:EGM51_15505 or bon:A361_20105

12. 3-methyl-2-oxobutanoate dehydrogenase, 2-Methyl-1-hydroxypropyl-ThPP transforming, EC 1.2.4.4
   2-Methyl-1-hydroxypropyl-TPP + Lipoamide ⇌ TPP + S-(2-Methylpropionyl)-dihydrolipoamide  (cytosol)
   Genes: bmet:BMMGA3_11320 or sta:STHERM_c19760 or vbs:EGM51_15505 or bon:A361_20105

13. Dihydrolipoyllysine-Residue (2-Methylpropanoyl)Transferase, Isobutyryl-Coa Forming, EC 2.3.1.168
   CoA + S-(2-Methylpropionyl)-dihydrolipoamide ⇌ Isobutyryl-CoA + Dihydrolipoamide  (cytosol)
   Genes: gst:HW35_03880

14. (R)-Methylmalonyl-Coa Coa-Carbonylmutase, EC 5.4.99.2
   L-methylmalonyl-CoA ⇌ Succinyl-CoA  (cytosol)
   Genes: tte:TTE1217 or baci:B1NLA3E_15355 or sto:STK_20960 or lis:LIL_20263 or pfla:Pflav_041560 or bts:Btus_0469 or bmet:BMMGA3_11305 or bts:Btus_0470

15. Isovaleryl-Coa Dehydrogenase, EC 1.3.8.4, 1.3.99.10, 1.3.99.3
   Isovaleryl-CoA + FAD ⇌ FADH2 + Dimethylacryloyl-CoA  (cytosol)
   Genes: nmk:CHR53_05825

16. Enoyl-Coa Hydratase, 3-Hydroxyisovaleryl-Coa Forming, EC 4.2.1.17
   H2O + Dimethylacryloyl-CoA ⇌ 3-Hydroxyisovaleryl-CoA  (cytosol)
   Genes: dex:HWD60_13890

17. 3-Hydroxy-2-methylpropanoate:NAD+ oxidoreductase, EC 1.1.1.31, 1.1.1.35
   (2R)-3-hydroxy-2-methylpropanoate + NAD ⇌ (2S)-2-methyl-3-oxopropanoate + NADH + H+  (cytosol)
   Genes: baci:B1NLA3E_12480 or bon:A361_08610 or psni:NIBR502771_04885 or rhj:HZY79_16025

18. Methylmalonate-Semialdehyde Dehydrogenase (Acylating), EC 1.2.1.27
   NAD + CoA + (2S)-2-methyl-3-oxopropanoate ⇌ NADH + CO2 + Propionyl-CoA  (cytosol)
   Genes: bacq:DOE78_13260 or bon:A361_25235

19. Acetyl-Coa C-Acyltransferase, EC 2.3.1.16, 2.3.1.9
   2-Methylacetoacetyl-CoA + CoA ⇌ Acetyl-CoA + Propionyl-CoA  (cytosol)
   Genes: bacq:DOE78_21205 or prd:F7984_10205

20. Propionyl-Coa Carboxylase, EC 6.4.1.3
   ATP + Propionyl-CoA + H2CO3 → ADP + Phosphate + H+ + D-methylmalonyl-CoA  (cytosol)
   Genes: jte:ASJ30_11395 or bon:A361_20040

21. (2S,3S)-3-hydroxy-2-methylbutanoyl-CoA:NAD+ oxidoreductase, EC 1.1.1.178, 1.1.1.35
   2-methyl-3-hydroxy-butyryl-CoA + NAD ⇌ NADH + H+ + 2-Methylacetoacetyl-CoA  (cytosol)
   Genes: bhk:B4U37_08440

22. (S)-3-Hydroxyisobutyryl-CoA hydro-lyase, EC 4.2.1.17
   Methacrylyl-CoA + H2O ⇌ (S)-3-Hydroxyisobutyryl-CoA  (cytosol)
   Genes: dex:HWD60_13890

23. Unsaturated Acyl-Coa Hydratase, EC 4.2.1.17
   2-methyl-3-hydroxy-butyryl-CoA ⇌ Tiglyl-CoA + H2O  (cytosol)
   Genes: dex:HWD60_13890

Genes: ptb:DER53_16255, bon:A361_20120, bacq:DOE78_08980, bon:A361_12885, bcoh:BC6307_14935, tte:TTE1217, baci:B1NLA3E_15355, sto:STK_20960, lis:LIL_20263, pfla:Pflav_041560, bts:Btus_0469, bmet:BMMGA3_11305, bts:Btus_0470, bacq:DOE78_21205, prd:F7984_10205, nmk:CHR53_05825, baci:B1NLA3E_12480, bon:A361_08610, psni:NIBR502771_04885, rhj:HZY79_16025, bacq:DOE78_18135, bacq:DOE78_13260, bon:A361_25235, bmet:BMMGA3_11320, sta:STHERM_c19760, vbs:EGM51_15505, bon:A361_20105, pmar:B0X71_04030, gst:HW35_03880, jte:ASJ30_11395, bon:A361_20040, bhk:B4U37_08440, dex:HWD60_13890